Gut microbiome atlas model msp_0007: Biosynthesis of unsaturated fatty acids
Organism: Bacteroides ovatus (metagenomic species pangenome msp_0007)
7 reactions.
The model file names no subsystems; reactions are grouped by the subsystem or pathway that their identifiers have in BiGG, VMH, KEGG or MetaCyc, so a group may be only a fragment of its pathway.

- NADPH + H+ + 3-Oxostearoyl-CoA => NADP + 3-Hydroxystearoyl-CoA in the cytosol. rxn07573 (EC 1.1.1.-), no gene assigned.
- NADPH + H+ + (2E)-Octadecenoyl-CoA => NADP + strcoa in the cytosol. rxn07575 (EC 1.3.1.38), no gene assigned.
- H2O + strcoa => CoA + H+ + ocdca in the cytosol. fatty-acid-CoA thioesterase (octadecanoate) (EC 3.1.2.2), no gene assigned.
- H2O + Oleoyl-CoA => CoA + H+ + Oleate in the cytosol. Oleoyl-CoA hydrolase (EC 3.1.2.2), no gene assigned.
- H2O + Linoleoyl-CoA => CoA + H+ + Linoleate in the cytosol. Linoleoyl-CoA hydrolase (EC 3.1.2.2), no gene assigned.
- H2O + alpha-Linolenoyl-CoA => CoA + H+ + Linolenate in the cytosol. rxn11713 (EC 3.1.2.2), no gene assigned.
- H2O + gamma-Linolenoyl-CoA => CoA + H+ + Gamolenic acid in the cytosol. rxn11716 (EC 3.1.2.2), no gene assigned.